De Novo Triacylglycerol Biosynthesis TG(18:3(6Z,9Z,12Z)/22:1(13Z)/24:0) (SMP0091064, PW092084)

Organism: Rattus norvegicus
Category: Metabolic

Description:
A triglyceride (TG, triacylglycerol, TAG, or triacylglyceride) is an ester derived from glycerol and three fatty acids. Triglycerides are the main constituents of body fat in humans and other animals, as well as vegetable fat. They are also present in the blood to enable the bidirectional transference of adipose fat and blood glucose from the liver, and are a major component of human skin oils (Wikipedia). De novo biosynthesis of triglycerides is also known as the phosphatidic acid pathway, and it is mainly associated with the liver and adipose tissue. All membrane-localized enzymes are coloured dark green in the image. First, dihydroxyacetone phosphate (or glycerone phosphate) from glycolysis is used by the cytosolic enzyme glycerol-3-phosphate dehydrogenase [NAD(+)] to synthesize sn-glycerol 3-phosphate. Second, the mitochondrial outer membrane enzyme glycerol-3-phosphate acyltransferase esterifies an acyl-group to the sn-1 position of sn-glycerol 3-phosphate to form 1-acyl-sn-glycerol 3-phosphate (lysophosphatidic acid or LPA). The next three steps are localized to the endoplasmic reticulum membrane. The enzyme 1-acyl-sn-glycerol-3-phosphate acyltransferase converts LPA into phosphatidic acid (1,2-diacyl-sn-glycerol 3-phosphate) by esterifying an acyl-group to the sn-2 position of the glycerol backbone. Next, magnesium-dependent phosphatidate phosphatase catalyzes the conversion of phosphatidic acid into diacylglycerol. Last, the enzyme diacylglycerol O-acyltransferase synthesizes triacylglycerol from diacylglycerol and a fatty acyl-CoA.

Reactions and transport:
1. NADH + Dihydroxyacetone phosphate + Hydrogen Ion => NAD + Glycerol 3-phosphate; enzyme: Glycerol-3-phosphate dehydrogenase [NAD(+)], cytoplasmic (Gpd1l)
2. gamma-Linolenoyl-CoA + Glycerol 3-phosphate => Coenzyme A + LPA(18:3(6Z,9Z,12Z)/0:0); enzyme: Glycerol-3-phosphate acyltransferase 2, mitochondrial (Gpat2)
3. Transport: LPA(18:3(6Z,9Z,12Z)/0:0) [Mitochondrial Outer Membrane] => LPA(18:3(6Z,9Z,12Z)/0:0) [Endoplasmic Reticulum Membrane]
4. LPA(18:3(6Z,9Z,12Z)/0:0) + Erucoyl-CoA => Coenzyme A + PA(18:3(6Z,9Z,12Z)/22:1(13Z)); enzyme: 1-acylglycerol-3-phosphate O-acyltransferase 1
5. Water + PA(18:3(6Z,9Z,12Z)/22:1(13Z)) => DG(18:3(6Z,9Z,12Z)/22:1(13Z)/0:0) + Phosphate; enzyme: Lipin 2
6. Tetracosanoyl-CoA + DG(18:3(6Z,9Z,12Z)/22:1(13Z)/0:0) => Coenzyme A + TG(18:3(6Z,9Z,12Z)/22:1(13Z)/24:0); enzyme: Diacylglycerol O-acyltransferase (Dgat1)

Linked pathways:
Glycolysis via Dihydroxyacetone phosphate

Proteins:
Glycerol-3-phosphate dehydrogenase [NAD(+)] (Gpd1l, D3ZAP9); Glycerol-3-phosphate acyltransferase 2, mitochondrial (Gpat2, D3ZI76); 1-acylglycerol-3-phosphate O-acyltransferase 1; Lipin 2; Diacylglycerol O-acyltransferase 1 (Dgat1, Q9ERM3)

Metabolites:
Coenzyme A; DG(18:3(6Z,9Z,12Z)/22:1(13Z)/0:0); Dihydroxyacetone phosphate; Erucoyl-CoA; Glycerol 3-phosphate; Hydrogen Ion; LPA(18:3(6Z,9Z,12Z)/0:0); NAD; NADH; PA(18:3(6Z,9Z,12Z)/22:1(13Z)); Phosphate; TG(18:3(6Z,9Z,12Z)/22:1(13Z)/24:0); Tetracosanoyl-CoA; Water; gamma-Linolenoyl-CoA